Glycerophospholipid metabolism in an organism or community that the file does not name
Subsystem of model_1 (rafaefarrukh/BSc_Thesis), a genome-scale metabolic model of an organism or community that the file does not name. It holds 57 reactions and 13 genes.
The model file names no subsystems; reactions are grouped by the subsystem or pathway that their identifiers have in BiGG, VMH, KEGG or MetaCyc, so a group may be only a fragment of its pathway.

1. 2 acyl acyl carrier protein glycerophospho glycerol acyltransferase  n C160 (2AACLPGT160)
   2-Acyl-sn-glycero-3-phosphoglycerol (n-C16:0) + Palmitoyl-ACP (n-C16:0ACP) => Acyl carrier protein + Phosphatidylglycerol (dihexadecanoyl, n-C16:0)  (cytosol)
   Genes: BHNFPM_01290

2. 2 acyl acyl carrier protein glycerophospho glycerol acyltransferase  n C160 (2AACLPGT161)
   2-Acyl-sn-glycero-3-phosphoglycerol (n-C16:1) + Cis-hexadec-9-enoyl-[acyl-carrier protein] (n-C16:1) => Acyl carrier protein + Phosphatidylglycerol (dihexadec-9-enoyl, n-C16:1)  (cytosol)
   Genes: BHNFPM_01290

3. 2 acyl acyl carrier protein glycerophospho glycerol acyltransferase  n C160 (2AACLPGT180)
   2-Acyl-sn-glycero-3-phosphoglycerol (n-C18:0) + Octadecanoyl-ACP (n-C18:0ACP) => Acyl carrier protein + Phosphatidylglycerol (dioctadecanoyl, n-C18:0)  (cytosol)
   Genes: BHNFPM_01290

4. 2 acyl acyl carrier protein glycerophospho glycerol acyltransferase  n C160 (2AACLPGT181)
   2-Acyl-sn-glycero-3-phosphoglycerol (n-C18:1) + Cis-octadec-11-enoyl-[acyl-carrier protein] (n-C18:1) => Acyl carrier protein + Phosphatidylglycerol (dioctadec-11-enoyl, n-C18:1)  (cytosol)
   Genes: BHNFPM_01290

5. 2 acyl acyl carrier protein glycerophospho glycerol acyltransferase  n C160 (2AACLPPEAT160)
   2-Acyl-sn-glycero-3-phosphoethanolamine (n-C16:0) + Palmitoyl-ACP (n-C16:0ACP) => Acyl carrier protein + Phosphatidylethanolamine (dihexadecanoyl, n-C16:0)  (cytosol)
   Genes: BHNFPM_01290

6. 2 acyl acyl carrier protein glycerophospho glycerol acyltransferase  n C160 (2AACLPPEAT161)
   2-Acyl-sn-glycero-3-phosphoethanolamine (n-C16:1) + Cis-hexadec-9-enoyl-[acyl-carrier protein] (n-C16:1) => Acyl carrier protein + Phosphatidylethanolamine (dihexadec-9enoyl, n-C16:1)  (cytosol)
   Genes: BHNFPM_01290

7. 2 acyl acyl carrier protein glycerophospho glycerol acyltransferase  n C160 (2AACLPPEAT180)
   2-Acyl-sn-glycero-3-phosphoethanolamine (n-C18:0) + Octadecanoyl-ACP (n-C18:0ACP) => Acyl carrier protein + Phosphatidylethanolamine (dioctadecanoyl, n-C18:0)  (cytosol)
   Genes: BHNFPM_01290

8. 2 acyl acyl carrier protein glycerophospho glycerol acyltransferase  n C160 (2AACLPPEAT181)
   2-Acyl-sn-glycero-3-phosphoethanolamine (n-C18:1) + Cis-octadec-11-enoyl-[acyl-carrier protein] (n-C18:1) => Acyl carrier protein + Phosphatidylethanolamine (dioctadec-11-enoyl, n-C18:1)  (cytosol)
   Genes: BHNFPM_01290

9. Acyl-(acyl carrier protein):phosphate acyltransferase (C16:0) (ACPPAT160)
   H+ + Palmitoyl-ACP (n-C16:0ACP) + Phosphate => Acyl carrier protein + Hexadecanoyl-phosphate (n-C16:0)  (cytosol)
   Genes: BHNFPM_02001
   MetaNetX MNXR95398

10. Acyl-phosphate:glycerol-3-phosphate acyltransferase (C16:0) (APG3PAT160)
   Glycerol 3-phosphate + Hexadecanoyl-phosphate (n-C16:0) => 1-hexadecanoyl-sn-glycerol 3-phosphate + H+ + Phosphate  (cytosol)
   Genes: BHNFPM_02200
   MetaNetX MNXR95872

11. 1-hexadecanoyl-sn-glycerol 3-phosphate O-acyltransferase (n-C16:0) (AGPAT160), EC 2.3.1.51
   1-hexadecanoyl-sn-glycerol 3-phosphate + Palmitoyl-ACP (n-C16:0ACP) => Acyl carrier protein + 1,2-dihexadecanoyl-sn-glycerol 3-phosphate  (cytosol)
   Genes: BHNFPM_02730
   MetaNetX MNXR95561

12. CDP-diacylglycerol synthetase (n-C16:0) (DASYN160), EC 2.7.7.41
   CTP + H+ + 1,2-dihexadecanoyl-sn-glycerol 3-phosphate => CDP-1,2-dihexadecanoylglycerol + Diphosphate  (cytosol)
   Genes: BHNFPM_02436 or BHNFPM_03223
   MetaNetX MNXR97157

13. CDPPT160
   CDP-1,2-dihexadecanoylglycerol + Myo-Inositol => CMP + H+ + Phosphatidyl 1D myo inositol  (cytosol)
   MetaNetX MNXR96560

14. Acyl-(acyl carrier protein):phosphate acyltransferase (C16:1) (ACPPAT161)
   H+ + Cis-hexadec-9-enoyl-[acyl-carrier protein] (n-C16:1) + Phosphate => Acyl carrier protein + Hexadecanoyl-phosphate (n-C16:1)  (cytosol)
   Genes: BHNFPM_02001
   MetaNetX MNXR95399

15. Acyl-phosphate:glycerol-3-phosphate acyltransferase (C16:1) (APG3PAT161)
   Glycerol 3-phosphate + Hexadecanoyl-phosphate (n-C16:1) => 1-hexadec-9-enoyl-sn-glycerol 3-phosphate + H+ + Phosphate  (cytosol)
   Genes: BHNFPM_02200
   MetaNetX MNXR95873

16. 1-hexadec-7-enoyl-sn-glycerol 3-phosphate O-acyltransferase (n-C16:1) (AGPAT161), EC 2.3.1.51
   1-hexadec-9-enoyl-sn-glycerol 3-phosphate + Cis-hexadec-9-enoyl-[acyl-carrier protein] (n-C16:1) => Acyl carrier protein + 1,2-dihexadec-9-enoyl-sn-glycerol 3-phosphate  (cytosol)
   Genes: BHNFPM_02730
   MetaNetX MNXR95564

17. CDP-diacylglycerol synthetase (n-C16:1) (DASYN161), EC 2.7.7.41
   CTP + H+ + 1,2-dihexadec-9-enoyl-sn-glycerol 3-phosphate => CDP-1,2-dihexadec-9-enoylglycerol + Diphosphate  (cytosol)
   Genes: BHNFPM_02436 or BHNFPM_03223
   MetaNetX MNXR97159

18. Phosphatidylserine syntase (n-C16:1) (PSSA161), EC 2.7.8.8
   CDP-1,2-dihexadec-9-enoylglycerol + L-Serine => CMP + H+ + Phosphatidylserine (dihexadec-9-enoyl, n-C16:1)  (cytosol)
   Genes: BHNFPM_02207 or BHNFPM_03016
   MetaNetX MNXR103270

19. Phosphatidylserine decarboxylase (n-C16:1) (PSD161), EC 4.1.1.65
   H+ + Phosphatidylserine (dihexadec-9-enoyl, n-C16:1) => CO2 + Phosphatidylethanolamine (dihexadec-9enoyl, n-C16:1)  (cytosol)
   MetaNetX MNXR103233

20. Acyl-(acyl carrier protein):phosphate acyltransferase (C18:0) (ACPPAT180)
   H+ + Octadecanoyl-ACP (n-C18:0ACP) + Phosphate => Acyl carrier protein + Octadecanoyl-phosphate (n-C18:0)  (cytosol)
   Genes: BHNFPM_02001
   MetaNetX MNXR95400

21. Acyl-phosphate:glycerol-3-phosphate acyltransferase (C18:0) (APG3PAT180)
   Glycerol 3-phosphate + Octadecanoyl-phosphate (n-C18:0) => 1-octadecanoyl-sn-glycerol 3-phosphate + H+ + Phosphate  (cytosol)
   Genes: BHNFPM_02200
   MetaNetX MNXR95874

22. 1-octadecanoyl-sn-glycerol 3-phosphate O-acyltransferase (n-C18:0) (AGPAT180), EC 2.3.1.51
   1-octadecanoyl-sn-glycerol 3-phosphate + Octadecanoyl-ACP (n-C18:0ACP) => Acyl carrier protein + 1,2-dioctadecanoyl-sn-glycerol 3-phosphate  (cytosol)
   Genes: BHNFPM_02730
   MetaNetX MNXR95565

23. CDP-diacylglycerol synthetase (n-C18:0) (DASYN180), EC 2.7.7.41
   CTP + H+ + 1,2-dioctadecanoyl-sn-glycerol 3-phosphate => CDP-1,2-dioctadecanoylglycerol + Diphosphate  (cytosol)
   Genes: BHNFPM_02436 or BHNFPM_03223
   MetaNetX MNXR97160

24. Phosphatidylserine syntase (n-C18:0) (PSSA180), EC 2.7.8.8
   CDP-1,2-dioctadecanoylglycerol + L-Serine => CMP + H+ + Phosphatidylserine (dioctadecanoyl, n-C18:0)  (cytosol)
   Genes: BHNFPM_02207 or BHNFPM_03016
   MetaNetX MNXR103271

25. Phosphatidylserine decarboxylase (n-C18:0) (PSD180), EC 4.1.1.65
   H+ + Phosphatidylserine (dioctadecanoyl, n-C18:0) => CO2 + Phosphatidylethanolamine (dioctadecanoyl, n-C18:0)  (cytosol)
   MetaNetX MNXR103234

26. Acyl-(acyl carrier protein):phosphate acyltransferase (C18:1) (ACPPAT181)
   H+ + Cis-octadec-11-enoyl-[acyl-carrier protein] (n-C18:1) + Phosphate => Acyl carrier protein + Octadecanoyl-phosphate (n-C18:1)  (cytosol)
   Genes: BHNFPM_02001
   MetaNetX MNXR95401

27. Acyl-phosphate:glycerol-3-phosphate acyltransferase (C18:1) (APG3PAT181)
   Glycerol 3-phosphate + Octadecanoyl-phosphate (n-C18:1) => 1-octadec-11-enoyl-sn-glycerol 3-phosphate + H+ + Phosphate  (cytosol)
   Genes: BHNFPM_02200
   MetaNetX MNXR95875

28. 1-octadec-7-enoyl-sn-glycerol 3-phosphate O-acyltransferase (n-C18:1) (AGPAT181), EC 2.3.1.51
   1-octadec-11-enoyl-sn-glycerol 3-phosphate + Cis-octadec-11-enoyl-[acyl-carrier protein] (n-C18:1) => Acyl carrier protein + 1,2-dioctadec-11-enoyl-sn-glycerol 3-phosphate  (cytosol)
   Genes: BHNFPM_02730
   MetaNetX MNXR95567

29. CDP-diacylglycerol synthetase (n-C18:1) (DASYN181), EC 2.7.7.41
   CTP + H+ + 1,2-dioctadec-11-enoyl-sn-glycerol 3-phosphate => CDP-1,2-dioctadec-11-enoylglycerol + Diphosphate  (cytosol)
   Genes: BHNFPM_02436 or BHNFPM_03223
   MetaNetX MNXR97161

30. Phosphatidylglycerol synthase (n-C18:1) (PGSA181), EC 2.7.8.5
   CDP-1,2-dioctadec-11-enoylglycerol + Glycerol 3-phosphate => CMP + H+ + Phosphatidylglycerophosphate (dioctadec-11-enoyl, n-C18:1)  (cytosol)
   MetaNetX MNXR102596

31. Aldose reductase (acetol) (ALR4x)
   Acetol cytosol + H+ + NADH => (R)-Propane-1,2-diol + NAD+  (cytosol)
   MetaNetX MNXR95790

32. Diacylglycerol kinase (n-C16:0) (DAGK160), EC 2.7.1.107
   1,2-Diacyl-sn-glycerol (dihexadecanoyl, n-C16:0) + ATP => ADP + H+ + 1,2-dihexadecanoyl-sn-glycerol 3-phosphate  (cytosol)
   Genes: BHNFPM_03294
   MetaNetX MNXR97094

33. Lysophospholipase L2 (2-acylglycerophosphoethanolamine, n-C16:1) (LPLIPAL2E161)
   2-Acyl-sn-glycero-3-phosphoethanolamine (n-C16:1) + H2O => Sn-Glycero-3-phosphoethanolamine + H+ + Hexadecenoate (n-C16:1)  (cytosol)
   MetaNetX MNXR101187

34. Glycerophosphodiester phosphodiesterase (Glycerophosphoethanolamine) (GPDDA2), EC 3.1.4.2, 3.1.4.46
   Sn-Glycero-3-phosphoethanolamine + H2O => Ethanolamine + Glycerol 3-phosphate + H+  (cytosol)
   Genes: BHNFPM_02838
   Rhea 29319, 29320; KEGG R01470; MetaNetX MNXR100411

35. Glycerol-3-phosphate acyltransferase (C16:0) (G3PAT160), EC 2.3.1.15
   Glycerol 3-phosphate + Palmitoyl-ACP (n-C16:0ACP) => 1-hexadecanoyl-sn-glycerol 3-phosphate + Acyl carrier protein  (cytosol)
   Genes: BHNFPM_04357
   MetaNetX MNXR99857

36. Glycerol-3-phosphate acyltransferase (C16:1) (G3PAT161), EC 2.3.1.15
   Glycerol 3-phosphate + Cis-hexadec-9-enoyl-[acyl-carrier protein] (n-C16:1) => 1-hexadec-9-enoyl-sn-glycerol 3-phosphate + Acyl carrier protein  (cytosol)
   Genes: BHNFPM_04357
   MetaNetX MNXR99859

37. Glycerol-3-phosphate acyltransferase (C18:0) (G3PAT180), EC 2.3.1.15
   Glycerol 3-phosphate + Octadecanoyl-ACP (n-C18:0ACP) => 1-octadecanoyl-sn-glycerol 3-phosphate + Acyl carrier protein  (cytosol)
   Genes: BHNFPM_04357
   MetaNetX MNXR99860

38. Glycerol-3-phosphate acyltransferase (C18:1) (G3PAT181), EC 2.3.1.15
   Glycerol 3-phosphate + Cis-octadec-11-enoyl-[acyl-carrier protein] (n-C18:1) => 1-octadec-11-enoyl-sn-glycerol 3-phosphate + Acyl carrier protein  (cytosol)
   Genes: BHNFPM_04357
   MetaNetX MNXR99862

39. Glycerol 3 phosphate dehydrogenase  NAD (G3PD1ir), EC 1.1.1.8, 1.1.1.94
   Dihydroxyacetone phosphate + H+ + NADH <=> Glycerol 3-phosphate + NAD+  (cytosol)
   Genes: BHNFPM_02722
   Rhea 11092, 11093; KEGG R00842; MetaNetX MNXR99876

40. Glycerol 3 phosphate dehydrogenase  menaquinone 7 (G3PD4)
   Glycerol 3-phosphate + Menaquinone 7 => Dihydroxyacetone phosphate + Menaquinol 7  (cytosol)
   Genes: BHNFPM_02325
   MetaNetX MNXR99879

41. Lysophospholipase L2 (2-acylglycerophosphoglycerol, n-C18:1) (LPLIPAL2G181)
   2-Acyl-sn-glycero-3-phosphoglycerol (n-C18:1) + H2O => Glycerophosphoglycerol + H+ + Octadecenoate (n-C18:1)  (cytosol)
   MetaNetX MNXR101196

42. Glycerophosphodiester phosphodiesterase (Glycerophosphoglycerol) (GPDDA4), EC 3.1.4.46
   Glycerophosphoglycerol + H2O => Glycerol 3-phosphate + Glycerol + H+  (cytosol)
   Genes: BHNFPM_02838
   MetaNetX MNXR100413

43. Phosphatidylglycerol phosphate phosphatase (periplasm, n-C18:1) (PGPP181pp), EC 3.1.3.27
   H2O + Phosphatidylglycerophosphate (dioctadec-11-enoyl, n-C18:1) => Phosphatidylglycerol (dioctadec-11-enoyl, n-C18:1) + Phosphate  (periplasm)
   MetaNetX MNXR102567

44. Phospholipase A1 (phosphatidylglycerol, n-C18:1) (periplasm) (PLIPA1G181pp)
   H2O + Phosphatidylglycerol (dioctadec-11-enoyl, n-C18:1) => 2-Acyl-sn-glycero-3-phosphoglycerol (n-C18:1) + H+ + Octadecenoate (n-C18:1)  (periplasm)
   MetaNetX MNXR102987

45. Phospholipase A1 (phosphatidylethanolamine, n-C16:0) (periplasm) (PLIPA1E160pp), EC 3.1.1.32
   H2O + Phosphatidylethanolamine (dihexadecanoyl, n-C16:0) => 2-Acyl-sn-glycero-3-phosphoethanolamine (n-C16:0) + H+ + Hexadecanoate (n-C16:0)  (periplasm)
   MetaNetX MNXR102977

46. Phospholipase A1 (phosphatidylethanolamine, n-C16:1) (periplasm) (PLIPA1E161pp)
   H2O + Phosphatidylethanolamine (dihexadec-9enoyl, n-C16:1) => 2-Acyl-sn-glycero-3-phosphoethanolamine (n-C16:1) + H+ + Hexadecenoate (n-C16:1)  (periplasm)
   MetaNetX MNXR102978

47. Phospholipase A1 (phosphatidylethanolamine, n-C18:0) (periplasm) (PLIPA1E180pp), EC 3.1.1.32
   H2O + Phosphatidylethanolamine (dioctadecanoyl, n-C18:0) => 2-Acyl-sn-glycero-3-phosphoethanolamine (n-C18:0) + H+ + Octadecanoate (n-C18:0)  (periplasm)
   MetaNetX MNXR102979

48. Phospholipase A1 (phosphatidylethanolamine, n-C18:1) (periplasm) (PLIPA1E181pp)
   H2O + Phosphatidylethanolamine (dioctadec-11-enoyl, n-C18:1) => 2-Acyl-sn-glycero-3-phosphoethanolamine (n-C18:1) + H+ + Octadecenoate (n-C18:1)  (periplasm)
   MetaNetX MNXR102980

49. Phospholipase A1 (phosphatidylglycerol, n-C16:0) (periplasm) (PLIPA1G160pp)
   H2O + Phosphatidylglycerol (dihexadecanoyl, n-C16:0) => 2-Acyl-sn-glycero-3-phosphoglycerol (n-C16:0) + H+ + Hexadecanoate (n-C16:0)  (periplasm)
   MetaNetX MNXR102984

50. Phospholipase A1 (phosphatidylglycerol, n-C16:1) (periplasm) (PLIPA1G161pp)
   H2O + Phosphatidylglycerol (dihexadec-9-enoyl, n-C16:1) => 2-Acyl-sn-glycero-3-phosphoglycerol (n-C16:1) + H+ + Hexadecenoate (n-C16:1)  (periplasm)
   MetaNetX MNXR102985

51. Phospholipase A1 (phosphatidylglycerol, n-C18:0) (periplasm) (PLIPA1G180pp)
   H2O + Phosphatidylglycerol (dioctadecanoyl, n-C18:0) => 2-Acyl-sn-glycero-3-phosphoglycerol (n-C18:0) + H+ + Octadecanoate (n-C18:0)  (periplasm)
   MetaNetX MNXR102986

52. Phospholipase A2 (phosphatidate, n-C16:0) (periplasm) (PLIPA2A160pp), EC 3.1.1.4
   H2O + 1,2-dihexadecanoyl-sn-glycerol 3-phosphate => 1-hexadecanoyl-sn-glycerol 3-phosphate + H+ + Hexadecanoate (n-C16:0)  (periplasm)
   MetaNetX MNXR102992

53. Lysophospholipase L1 (2-acylglycerophosphotidate, n-C16:0) (periplasm) (LPLIPAL1A160pp), EC 3.1.1.5
   1-hexadecanoyl-sn-glycerol 3-phosphate + H2O => Glycerol 3-phosphate + H+ + Hexadecanoate (n-C16:0)  (periplasm)
   MetaNetX MNXR101144

54. Phospholipase A2 (phosphatidate, n-C16:1) (periplasm) (PLIPA2A161pp)
   H2O + 1,2-dihexadec-9-enoyl-sn-glycerol 3-phosphate => 1-hexadec-9-enoyl-sn-glycerol 3-phosphate + H+ + Hexadecenoate (n-C16:1)  (periplasm)
   MetaNetX MNXR102993

55. Lysophospholipase L1 (2-acylglycerophosphotidate, n-C16:1) (periplasm) (LPLIPAL1A161pp)
   1-hexadec-9-enoyl-sn-glycerol 3-phosphate + H2O => Glycerol 3-phosphate + H+ + Hexadecenoate (n-C16:1)  (periplasm)
   MetaNetX MNXR101145

56. Phospholipase A2 (phosphatidylethanolamine, n-C18:0) (periplasm) (PLIPA2E180pp)
   H2O + Phosphatidylethanolamine (dioctadecanoyl, n-C18:0) => 1-Acyl-sn-glycero-3-phosphoethanolamine (n-C18:0) + H+ + Octadecanoate (n-C18:0)  (periplasm)
   MetaNetX MNXR143296

57. Lysophospholipase L1 (2-acylglycerophosphoethanolamine, n-C18:0) (periplasm) (LPLIPAL1E180pp)
   1-Acyl-sn-glycero-3-phosphoethanolamine (n-C18:0) + H2O => Sn-Glycero-3-phosphoethanolamine + H+ + Octadecanoate (n-C18:0)  (periplasm)
   MetaNetX MNXR143196

Genes: BHNFPM_01290, BHNFPM_02001, BHNFPM_02730, BHNFPM_02200, BHNFPM_03294, BHNFPM_02436, BHNFPM_03223, BHNFPM_04357, BHNFPM_02722, BHNFPM_02325, BHNFPM_02838, BHNFPM_02207, BHNFPM_03016